Pathway: Starch and sucrose metabolism - Bdellovibrio bacteriovorus 109J
KEGG pathway bbac00500
Organism: Bdellovibrio bacteriovorus 109J (Prokaryotes > Bacteria > Bdellovibrionota > Bdellovibrio)
Projected from a reference pathway through KEGG orthologs, so not all of it need apply to this organism.
Class: Metabolism > Carbohydrate metabolism

Reactions
* D-Glucose 1-phosphate => UDP-glucose. UTP + D-Glucose 1-phosphate <=> Diphosphate + UDP-glucose (R00289, EC 2.7.7.9). Catalysed by UTP--glucose-1-phosphate uridylyltransferase: EP01_11375.
* Starch => D-Glucose 1-phosphate. Starch + Orthophosphate <=> Amylose + D-Glucose 1-phosphate (R02111, EC 2.4.1.1). Catalysed by pullulanase: EP01_16110.
* D-Glucose 1-phosphate <=> D-Glucose 6-phosphate (R08639, EC 5.4.2.2). Catalysed by phosphomannomutase / phosphoglucomutase: EP01_12110.
* D-Glucose => D-Glucose 6-phosphate. ATP + D-Glucose <=> ADP + D-Glucose 6-phosphate (R00299, EC 2.7.1.2). Catalysed by glucokinase: EP01_16085.
* D-Glucose 6-phosphate <=> D-Fructose 6-phosphate (R00771, EC 5.3.1.9). Catalysed by glucose-6-phosphate isomerase: EP01_17965.
* Starch <=> Dextrin + Maltose (R02112, EC 3.2.1.1). Catalysed by alpha-amylase: EP01_16090.
* Maltose => D-Glucose. Maltose + H2O <=> 2 D-Glucose (R00028, EC 3.2.1.20). Catalysed by alpha-glucosidase: EP01_07670.
* Maltodextrin => Maltose. Maltodextrin + H2O <=> Maltose (R11262, EC 3.2.1.1). Catalysed by alpha-amylase: EP01_16090.
* Sucrose => D-Glucose + D-Fructose. Sucrose + H2O <=> D-Fructose + D-Glucose (R00801, EC 3.2.1.20). Catalysed by alpha-glucosidase: EP01_07670.
